AGORA2 Enterococcus faecalis B 4 111: Ubiquinone and other terpenoid-quinone biosynthesis
Organism: Enterococcus faecalis B 4 111
24 reactions and 10 genes.

1. Chorismate pyruvate lyase, EC 4.1.3.40
   chorismate -> 4-hydroxybenzoate + Pyruvate  (cytosol)

2. Hydroxybenzoate octaprenyltransferase, EC 2.5.1.39
   4-hydroxybenzoate + all-trans-Octaprenyl diphosphate -> 3-Octaprenyl-4-hydroxybenzoate + Diphosphate  (cytosol)

3. Octaprenyl-hydroxybenzoate decarboxylase, EC 4.1.1.-
   3-Octaprenyl-4-hydroxybenzoate + H+ -> 2-Octaprenylphenol + CO2  (cytosol)

4. 2-Octaprenylphenol hydroxylase (anaerobic)
   2-Octaprenylphenol + 2 ATP + 3 H2O + NAD+ -> 2-Octaprenyl-6-hydroxyphenol + 2 ADP + 3 H+ + NADH + 2 phosphate  (cytosol)

5. 2-octaprenyl-6-hydroxyphenol methylase, EC 2.1.1.222, 2.1.1.64
   2-Octaprenyl-6-hydroxyphenol + S-Adenosyl-L-methionine -> 2-Octaprenyl-6-methoxyphenol + S-Adenosyl-L-homocysteine + H+  (cytosol)

6. 2-octaprenyl-6-methoxyphenol hydroxylase (anaerobic), EC 1.14.13.-
   2-Octaprenyl-6-methoxyphenol + 2 ATP + 3 H2O + NAD+ -> 2-Octaprenyl-6-methoxy-1,4-benzoquinol + 2 ADP + 3 H+ + NADH + 2 phosphate  (cytosol)

7. 2-Octaprenyl-6-methoxy-benzoquinol methylase, EC 2.1.1.201
   2-Octaprenyl-6-methoxy-1,4-benzoquinol + S-Adenosyl-L-methionine -> 2-Octaprenyl-3-methyl-6-methoxy- 1,4-benzoquinol + S-Adenosyl-L-homocysteine + H+  (cytosol)

8. 2-Octaprenyl-3-methyl-6-methoxy-1,4-benzoquinol hydroxylase (anaerobic), EC 1.14.13.-
   2-Octaprenyl-3-methyl-6-methoxy- 1,4-benzoquinol + 2 ATP + 3 H2O + NAD+ -> 2-Octaprenyl-3-methyl-5-hydroxy-6-methoxy-1,4-benzoquinol + 2 ADP + 3 H+ + NADH + 2 phosphate  (cytosol)

9. 3-Dimethylubiquinonol 3-methyltransferase, EC 2.1.1.64
   2-Octaprenyl-3-methyl-5-hydroxy-6-methoxy-1,4-benzoquinol + S-Adenosyl-L-methionine -> S-Adenosyl-L-homocysteine + H+ + Ubiquinol-8  (cytosol)

10. S-adenosylmethione,2-demthylmenaquinone methyltransferase (menaquinone 7)
   S-Adenosyl-L-homocysteine + Menaquinol 7 + NADP+ -> 2-Demethylmenaquinone 7 + S-Adenosyl-L-methionine + NADPH  (cytosol)

11. 1,4-dihydroxy-2-naphthoate polyprenyltransferase, EC 2.5.1.74
   2-Demethylmenaquinone 7 + CO2 + NADH + Diphosphate -> 1,4-Dihydroxy-2-naphthoate + all-trans-Heptaprenyl diphosphate + NAD+  (cytosol)

12. 1,4-dihydroxy-2-naphthoate octaprenyltransferase
   1,4-Dihydroxy-2-naphthoate + all-trans-Octaprenyl diphosphate -> 2-Demethylmenaquinone 8 + CO2 + H+ + Diphosphate  (cytosol)
   Genes: 1169302.3.397.peg or 1169302.3.2136.peg

13. S-adenosylmethione:2-demthylmenaquinone methyltransferase (menaquinone 8)
   2-Demethylmenaquinone 8 + S-Adenosyl-L-methionine <-> S-Adenosyl-L-homocysteine + H+ + Menaquinone 8  (cytosol)

14. 1,4-dihydroxy-2-naphthoate octaprenyltransferase, EC 2.5.1.74
   1,4-Dihydroxy-2-naphthoate + H+ + all-trans-Octaprenyl diphosphate -> 2-Demethylmenaquinol 8 + CO2 + Diphosphate  (cytosol)

15. S-adenosylmethione:2-demthylmenaquinole methyltransferase (menaquinone 8), EC 2.1.1.163
   2-Demethylmenaquinol 8 + S-Adenosyl-L-methionine -> S-Adenosyl-L-homocysteine + H+ + Menaquinol 8  (cytosol)

16. 2 succinyl 6 hydroxy 2 4 cyclohexadiene 1 carboxylate synthase, EC 4.2.99.20, 2.2.1.9
   2-Oxoglutarate + H+ + Isochorismate <-> 2-Succinyl-6-hydroxy-2,4-cyclohexadiene-1-carboxylate + CO2 + Pyruvate  (cytosol)

17. O-succinylbenzoate-CoA synthase, EC 4.2.1.-
   2-Succinyl-6-hydroxy-2,4-cyclohexadiene-1-carboxylate -> H2O + o-Succinylbenzoate  (cytosol)
   Genes: 1169302.3.786.peg

18. o-succinylbenzoate-CoA ligase, EC 6.2.1.26
   ATP + CoA + o-Succinylbenzoate -> AMP + Diphosphate + O-Succinylbenzoyl-CoA  (cytosol)
   Genes: 1169302.3.782.peg

19. 1,4-dihydroxy-2-naphthoyl-CoA synthase
   H+ + O-Succinylbenzoyl-CoA -> 1,4-Dihydroxy-2-naphthoyl-CoA + H2O  (cytosol)
   Genes: WOA_RS07355

20. 1,4-dihydroxy-2-naphthoyl-CoA hydrolase
   1,4-Dihydroxy-2-naphthoyl-CoA + H2O -> CoA + 1,4-Dihydroxy-2-naphthoate + H+  (cytosol)
   Genes: 1169302.3.780.peg

21. naphthoate synthase, EC 4.1.3.36
   O-Succinylbenzoyl-CoA -> CoA + 1,4-Dihydroxy-2-naphthoate  (cytosol)
   Genes: 1169302.3.781.peg

22. isochorismate synthase, EC 5.4.99.6
   chorismate <-> Isochorismate  (cytosol)
   Genes: 1169302.3.783.peg

23. 2-succinyl-5-enolpyruvyl-6-hydroxy-3-cyclohexene-1-carboxylic-acid synthase, EC 2.2.1.9
   2-Oxoglutarate + H+ + Isochorismate -> 2-Succinyl-5-enolpyruvyl-6-hydroxy-3-cyclohexene-1-carboxylate + CO2  (cytosol)
   Genes: 1169302.3.784.peg

24. 2-succinyl-6-hydroxy-2,4-cyclohexadiene-1-carboxylate synthase, EC 4.2.99.20
   2-Succinyl-5-enolpyruvyl-6-hydroxy-3-cyclohexene-1-carboxylate -> 2-Succinyl-6-hydroxy-2,4-cyclohexadiene-1-carboxylate + Pyruvate  (cytosol)
   Genes: 1169302.3.785.peg